One subsystem of blankName (saracardoso/Metabolic_Models), a genome-scale metabolic model of Homo sapiens: 173 reactions and 4 genes.

1. MAR03538, EC 3.1.1.13
   cholesterol-ester-laur + H2O → cholesterol + H+ + lauric acid  (lysosome)
   Genes: LIPA or CEL

2. MAR03539, EC 3.1.1.13
   cholesterol-ester-tridec + H2O → cholesterol + H+ + tridecylic acid  (lysosome)
   Genes: LIPA or CEL

3. MAR03540, EC 3.1.1.13
   cholesterol-ester-myrist + H2O → cholesterol + H+ + myristic acid  (lysosome)
   Genes: LIPA or CEL

4. MAR03541, EC 3.1.1.13
   cholesterol-ester-9-tetrade + H2O → (9E)-tetradecenoic acid + cholesterol + H+  (lysosome)
   Genes: LIPA or CEL

5. MAR03542, EC 3.1.1.13
   cholesterol-ester-7-tetrade + H2O → (7Z)-tetradecenoic acid + cholesterol + H+  (lysosome)
   Genes: LIPA or CEL

6. MAR03543, EC 3.1.1.13
   cholesterol-ester-5-tetra + H2O → cholesterol + H+ + physeteric acid  (lysosome)
   Genes: LIPA or CEL

7. MAR03544, EC 3.1.1.13
   cholesterol-ester-penta + H2O → cholesterol + H+ + pentadecylic acid  (lysosome)
   Genes: LIPA or CEL

8. MAR03545, EC 3.1.1.13
   cholesterol-ester-palm + H2O → cholesterol + H+ + palmitate  (lysosome)
   Genes: LIPA or CEL
   Evidence: PMID 11230747, 8112342

9. MAR03546, EC 3.1.1.13
   cholesterol-ester-7-hexa + H2O → 7-palmitoleic acid + cholesterol + H+  (lysosome)
   Genes: LIPA or CEL

10. MAR03547, EC 3.1.1.13
   cholesterol-ester-palmn + H2O → cholesterol + H+ + palmitolate  (lysosome)
   Genes: LIPA or CEL

11. MAR03548, EC 3.1.1.13
   cholesterol-ester-hepta + H2O → cholesterol + H+ + margaric acid  (lysosome)
   Genes: LIPA or CEL

12. MAR03549, EC 3.1.1.13
   cholesterol-ester-10-hepta + H2O → (10Z)-heptadecenoic acid + cholesterol + H+  (lysosome)
   Genes: LIPA or CEL

13. MAR03550, EC 3.1.1.13
   cholesterol-ester-9-heptade + H2O → 9-heptadecylenic acid + cholesterol + H+  (lysosome)
   Genes: LIPA or CEL

14. MAR03551, EC 3.1.1.13
   cholesterol-ester-stea + H2O → cholesterol + H+ + stearate  (lysosome)
   Genes: LIPA or CEL
   Evidence: PMID 11230747, 8112342

15. MAR03552, EC 3.1.1.13
   cholesterol-ester-ol + H2O → cholesterol + H+ + oleate  (lysosome)
   Genes: LIPA or CEL
   Evidence: PMID 11230747, 8112342

16. MAR03553, EC 3.1.1.13
   cholesterol-ester-13-octade + H2O → (13Z)-octadecenoic acid + cholesterol + H+  (lysosome)
   Genes: LIPA or CEL

17. MAR03554, EC 3.1.1.13
   cholesterol-ester-cis-vac + H2O → cholesterol + cis-vaccenic acid + H+  (lysosome)
   Genes: LIPA or CEL

18. MAR03555, EC 3.1.1.13
   cholesterol-ester-9-octa + H2O → cholesterol + elaidate + H+  (lysosome)
   Genes: LIPA or CEL

19. MAR03556, EC 3.1.1.13
   cholesterol-ester-7-octade + H2O → (7Z)-octadecenoic acid + cholesterol + H+  (lysosome)
   Genes: LIPA or CEL

20. MAR03557, EC 3.1.1.13
   cholesterol-ester-6,9-octa + H2O → (6Z,9Z)-octadecadienoic acid + cholesterol + H+  (lysosome)
   Genes: LIPA or CEL

21. MAR03558, EC 3.1.1.13
   cholesterol-ester-nanode + H2O → cholesterol + H+ + nonadecylic acid  (lysosome)
   Genes: LIPA or CEL

22. MAR03559, EC 3.1.1.13
   cholesterol-ester-eico + H2O → cholesterol + eicosanoate + H+  (lysosome)
   Genes: LIPA or CEL

23. MAR03560, EC 3.1.1.13
   cholesterol-ester-13-eicose + H2O → (13Z)-eicosenoic acid + cholesterol + H+  (lysosome)
   Genes: LIPA or CEL

24. MAR03561, EC 3.1.1.13
   cholesterol-ester-11-eico + H2O → cholesterol + cis-gondoic acid + H+  (lysosome)
   Genes: LIPA or CEL

25. MAR03562, EC 3.1.1.13
   cholesterol-ester-9-eicose + H2O → 9-eicosenoic acid + cholesterol + H+  (lysosome)
   Genes: LIPA or CEL

26. MAR03563, EC 3.1.1.13
   cholesterol-ester-8,11-eico + H2O → 8,11-eicosadienoic acid + cholesterol + H+  (lysosome)
   Genes: LIPA or CEL

27. MAR03564, EC 3.1.1.13
   cholesterol-ester-5,8,11-eico + H2O → cholesterol + H+ + mead acid  (lysosome)
   Genes: LIPA or CEL

28. MAR03565, EC 3.1.1.13
   cholesterol-ester-heneico + H2O → cholesterol + H+ + henicosanoic acid  (lysosome)
   Genes: LIPA or CEL

29. MAR03566, EC 3.1.1.13
   cholesterol-ester-docosa + H2O → behenic acid + cholesterol + H+  (lysosome)
   Genes: LIPA or CEL

30. MAR03567, EC 3.1.1.13
   cholesterol-ester-13-docose + H2O → cholesterol + cis-erucic acid + H+  (lysosome)
   Genes: LIPA or CEL

31. MAR03568, EC 3.1.1.13
   cholesterol-ester-11-docose + H2O → cholesterol + cis-cetoleic acid + H+  (lysosome)
   Genes: LIPA or CEL

32. MAR03569, EC 3.1.1.13
   cholesterol-ester-trico + H2O → cholesterol + H+ + tricosanoic acid  (lysosome)
   Genes: LIPA or CEL

33. MAR03570, EC 3.1.1.13
   cholesterol-ester-tetraco + H2O → cholesterol + H+ + lignocerate  (lysosome)
   Genes: LIPA or CEL

34. MAR03571, EC 3.1.1.13
   cholesterol-ester-15-tetra + H2O → cholesterol + H+ + nervonic acid  (lysosome)
   Genes: LIPA or CEL

35. MAR03572, EC 3.1.1.13
   cholesterol-ester-hexacosa + H2O → cerotic acid + cholesterol + H+  (lysosome)
   Genes: LIPA or CEL

36. MAR03573, EC 3.1.1.13
   cholesterol-ester-hexecose + H2O → cholesterol + H+ + ximenic acid  (lysosome)
   Genes: LIPA or CEL

37. MAR03574, EC 3.1.1.13
   cholesterol-ester-linolen + H2O → cholesterol + H+ + linolenate  (lysosome)
   Genes: LIPA or CEL

38. MAR03575, EC 3.1.1.13
   cholesterol-ester-6,9,12,15-octa + H2O → cholesterol + H+ + stearidonic acid  (lysosome)
   Genes: LIPA or CEL

39. MAR03576, EC 3.1.1.13
   cholesterol-ester-8,11,14,17-eico + H2O → cholesterol + H+ + omega-3-arachidonic acid  (lysosome)
   Genes: LIPA or CEL

40. MAR03577, EC 3.1.1.13
   cholesterol-ester-5,8,11,14,17-eico + H2O → cholesterol + EPA + H+  (lysosome)
   Genes: LIPA or CEL

41. MAR03578, EC 3.1.1.13
   cholesterol-ester-7,10,13,16,19-docosa + H2O → cholesterol + DPA + H+  (lysosome)
   Genes: LIPA or CEL

42. MAR03579, EC 3.1.1.13
   cholesterol-ester-9,12,15,18,21-tetra + H2O → (9Z,12Z,15Z,18Z,21Z)-TPA + cholesterol + H+  (lysosome)
   Genes: LIPA or CEL

43. MAR03580, EC 3.1.1.13
   cholesterol-ester-6,9,12,15,18,21-tetra + H2O → (6Z,9Z,12Z,15Z,18Z,21Z)-THA + cholesterol + H+  (lysosome)
   Genes: LIPA or CEL

44. MAR03581, EC 3.1.1.13
   cholesterol-ester-4,7,10,13,16,19-doco + H2O → cholesterol + DHA + H+  (lysosome)
   Genes: LIPA or CEL

45. MAR03582, EC 3.1.1.13
   cholesterol-ester-11,14,17-eico + H2O → (11Z,14Z,17Z)-eicosatrienoic acid + cholesterol + H+  (lysosome)
   Genes: LIPA or CEL

46. MAR03583, EC 3.1.1.13
   cholesterol-ester-13,16,19-doco + H2O → 13,16,19-docosatrienoic acid + cholesterol + H+  (lysosome)
   Genes: LIPA or CEL

47. MAR03584, EC 3.1.1.13
   cholesterol-ester-10,13,16,19-docosa + H2O → 10,13,16,19-docosatetraenoic acid + cholesterol + H+  (lysosome)
   Genes: LIPA or CEL

48. MAR03585, EC 3.1.1.13
   cholesterol-ester-12,15,18,21-tetracosa + H2O → 12,15,18,21-tetracosatetraenoic acid + cholesterol + H+  (lysosome)
   Genes: LIPA or CEL

49. MAR03586, EC 3.1.1.13
   cholesterol-ester-lin + H2O → cholesterol + H+ + linoleate  (lysosome)
   Genes: LIPA or CEL
   Evidence: PMID 11230747, 8112342

50. MAR03587, EC 3.1.1.13
   cholesterol-ester-gamma-lin + H2O → cholesterol + gamma-linolenate + H+  (lysosome)
   Genes: LIPA or CEL

51. MAR03588, EC 3.1.1.13
   cholesterol-ester-dihomo-gamma + H2O → cholesterol + dihomo-gamma-linolenate + H+  (lysosome)
   Genes: LIPA or CEL

52. MAR03589, EC 3.1.1.13
   cholesterol-ester-arach + H2O → arachidonate + cholesterol + H+  (lysosome)
   Genes: LIPA or CEL
   Evidence: PMID 11230747, 8112342

53. MAR03590, EC 3.1.1.13
   cholesterol-ester-7,10,13,16-docosa + H2O → adrenic acid + cholesterol + H+  (lysosome)
   Genes: LIPA or CEL

54. MAR03591, EC 3.1.1.13
   cholesterol-ester-9,12,15,18-tetraco + H2O → (9Z,12Z,15Z,18Z)-TTA + cholesterol + H+  (lysosome)
   Genes: LIPA or CEL

55. MAR03592, EC 3.1.1.13
   cholesterol-ester-6,9,12,15,18-tetraco + H2O → (6Z,9Z,12Z,15Z,18Z)-TPA + cholesterol + H+  (lysosome)
   Genes: LIPA or CEL

56. MAR03593, EC 3.1.1.13
   cholesterol-ester-4,7,10,13,16-docosa + H2O → (4Z,7Z,10Z,13Z,16Z)-DPA + cholesterol + H+  (lysosome)
   Genes: LIPA or CEL

57. MAR03594, EC 3.1.1.13
   cholesterol-ester-11,14-eicosa + H2O → (11Z,14Z)-eicosadienoic acid + cholesterol + H+  (lysosome)
   Genes: LIPA or CEL

58. MAR03595, EC 3.1.1.13
   cholesterol-ester-13,16-docosa + H2O → (13Z,16Z)-docosadienoic acid + cholesterol + H+  (lysosome)
   Genes: LIPA or CEL

59. MAR03596, EC 3.1.1.13
   cholesterol-ester-10,13,16-docosa + H2O → 10,13,16-docosatriynoic acid + cholesterol + H+  (lysosome)
   Genes: LIPA or CEL

60. MAR03625, EC 2.3.1.26
   cholesterol + lauroyl-CoA → cholesterol-ester-laur + CoA  (endoplasmic reticulum)
   Genes: SOAT1 or SOAT2

61. MAR03684, EC 3.1.1.13
   cholesterol-ester-laur + H2O → cholesterol + H+ + lauric acid  (endoplasmic reticulum)
   Genes: LIPA or CEL

62. MAR03626, EC 2.3.1.26
   cholesterol + tridecanoyl-CoA → cholesterol-ester-tridec + CoA  (endoplasmic reticulum)
   Genes: SOAT1 or SOAT2

63. MAR03685, EC 3.1.1.13
   cholesterol-ester-tridec + H2O → cholesterol + H+ + tridecylic acid  (endoplasmic reticulum)
   Genes: LIPA or CEL

64. MAR03627, EC 2.3.1.26
   cholesterol + myristoyl-CoA → cholesterol-ester-myrist + CoA  (endoplasmic reticulum)
   Genes: SOAT1 or SOAT2

65. MAR03686, EC 3.1.1.13
   cholesterol-ester-myrist + H2O → cholesterol + H+ + myristic acid  (endoplasmic reticulum)
   Genes: LIPA or CEL

66. MAR03628, EC 2.3.1.26
   (9E)-tetradecenoyl-CoA + cholesterol → cholesterol-ester-9-tetrade + CoA  (endoplasmic reticulum)
   Genes: SOAT1 or SOAT2

67. MAR03687, EC 3.1.1.13
   cholesterol-ester-9-tetrade + H2O → (9E)-tetradecenoic acid + cholesterol + H+  (endoplasmic reticulum)
   Genes: LIPA or CEL

68. MAR03629, EC 2.3.1.26
   (7Z)-tetradecenoyl-CoA + cholesterol → cholesterol-ester-7-tetrade + CoA  (endoplasmic reticulum)
   Genes: SOAT1 or SOAT2

69. MAR03688, EC 3.1.1.13
   cholesterol-ester-7-tetrade + H2O → (7Z)-tetradecenoic acid + cholesterol + H+  (endoplasmic reticulum)
   Genes: LIPA or CEL

70. MAR03630, EC 2.3.1.26
   5-tetradecenoyl-CoA + cholesterol → cholesterol-ester-5-tetra + CoA  (endoplasmic reticulum)
   Genes: SOAT1 or SOAT2

71. MAR03689, EC 3.1.1.13
   cholesterol-ester-5-tetra + H2O → cholesterol + H+ + physeteric acid  (endoplasmic reticulum)
   Genes: LIPA or CEL

72. MAR03631, EC 2.3.1.26
   cholesterol + pentadecanoyl-CoA → cholesterol-ester-penta + CoA  (endoplasmic reticulum)
   Genes: SOAT1 or SOAT2

73. MAR03690, EC 3.1.1.13
   cholesterol-ester-penta + H2O → cholesterol + H+ + pentadecylic acid  (endoplasmic reticulum)
   Genes: LIPA or CEL

74. MAR03632, EC 2.3.1.26
   cholesterol + palmitoyl-CoA → cholesterol-ester-palm + CoA  (endoplasmic reticulum)
   Genes: SOAT1 or SOAT2
   Evidence: PMID 2760547, 7822296, 9242919

75. MAR03691, EC 3.1.1.13
   cholesterol-ester-palm + H2O → cholesterol + H+ + palmitate  (endoplasmic reticulum)
   Genes: LIPA or CEL
   Evidence: PMID 11230747, 8112342

76. MAR03633, EC 2.3.1.26
   7-hexadecenoyl-CoA + cholesterol → cholesterol-ester-7-hexa + CoA  (endoplasmic reticulum)
   Genes: SOAT1 or SOAT2

77. MAR03692, EC 3.1.1.13
   cholesterol-ester-7-hexa + H2O → 7-palmitoleic acid + cholesterol + H+  (endoplasmic reticulum)
   Genes: LIPA or CEL

78. MAR03634, EC 2.3.1.26
   cholesterol + palmitoleoyl-CoA → cholesterol-ester-palmn + CoA  (endoplasmic reticulum)
   Genes: SOAT1 or SOAT2
   Evidence: PMID 2760547, 7822296, 9242919

79. MAR03693, EC 3.1.1.13
   cholesterol-ester-palmn + H2O → cholesterol + H+ + palmitolate  (endoplasmic reticulum)
   Genes: LIPA or CEL
   Evidence: PMID 11230747, 8112342

80. MAR03635, EC 2.3.1.26
   cholesterol + heptadecanoyl-CoA → cholesterol-ester-hepta + CoA  (endoplasmic reticulum)
   Genes: SOAT1 or SOAT2

81. MAR03694, EC 3.1.1.13
   cholesterol-ester-hepta + H2O → cholesterol + H+ + margaric acid  (endoplasmic reticulum)
   Genes: LIPA or CEL

82. MAR03636, EC 2.3.1.26
   (10Z)-heptadecenoyl-CoA + cholesterol → cholesterol-ester-10-hepta + CoA  (endoplasmic reticulum)
   Genes: SOAT1 or SOAT2

83. MAR03695, EC 3.1.1.13
   cholesterol-ester-10-hepta + H2O → (10Z)-heptadecenoic acid + cholesterol + H+  (endoplasmic reticulum)
   Genes: LIPA or CEL

84. MAR03637, EC 2.3.1.26
   9-heptadecenoyl-CoA + cholesterol → cholesterol-ester-9-heptade + CoA  (endoplasmic reticulum)
   Genes: SOAT1 or SOAT2

85. MAR03696, EC 3.1.1.13
   cholesterol-ester-9-heptade + H2O → 9-heptadecylenic acid + cholesterol + H+  (endoplasmic reticulum)
   Genes: LIPA or CEL

86. MAR03638, EC 2.3.1.26
   cholesterol + stearoyl-CoA → cholesterol-ester-stea + CoA  (endoplasmic reticulum)
   Genes: SOAT1 or SOAT2
   Evidence: PMID 2760547, 7822296, 9242919

87. MAR03697, EC 3.1.1.13
   cholesterol-ester-stea + H2O → cholesterol + H+ + stearate  (endoplasmic reticulum)
   Genes: LIPA or CEL
   Evidence: PMID 11230747, 8112342

88. MAR03639, EC 2.3.1.26
   (13Z)-octadecenoyl-CoA + cholesterol → cholesterol-ester-13-octade + CoA  (endoplasmic reticulum)
   Genes: SOAT1 or SOAT2

89. MAR03698, EC 3.1.1.13
   cholesterol-ester-13-octade + H2O → (13Z)-octadecenoic acid + cholesterol + H+  (endoplasmic reticulum)
   Genes: LIPA or CEL

90. MAR03640, EC 2.3.1.26
   cholesterol + cis-vaccenoyl-CoA → cholesterol-ester-cis-vac + CoA  (endoplasmic reticulum)
   Genes: SOAT1 or SOAT2

91. MAR03699, EC 3.1.1.13
   cholesterol-ester-cis-vac + H2O → cholesterol + cis-vaccenic acid + H+  (endoplasmic reticulum)
   Genes: LIPA or CEL

92. MAR03641, EC 2.3.1.26
   cholesterol + oleoyl-CoA → cholesterol-ester-ol + CoA  (endoplasmic reticulum)
   Genes: SOAT1 or SOAT2
   Evidence: PMID 2760547, 7822296, 9242919

93. MAR03700, EC 3.1.1.13
   cholesterol-ester-ol + H2O → cholesterol + H+ + oleate  (endoplasmic reticulum)
   Genes: LIPA or CEL
   Evidence: PMID 11230747, 8112342

94. MAR03642, EC 2.3.1.26
   (9E)-octadecenoyl-CoA + cholesterol → cholesterol-ester-9-octa + CoA  (endoplasmic reticulum)
   Genes: SOAT1 or SOAT2

95. MAR03701, EC 3.1.1.13
   cholesterol-ester-9-octa + H2O → cholesterol + elaidate + H+  (endoplasmic reticulum)
   Genes: LIPA or CEL

96. MAR03643, EC 2.3.1.26
   (7Z)-octadecenoyl-CoA + cholesterol → cholesterol-ester-7-octade + CoA  (endoplasmic reticulum)
   Genes: SOAT1 or SOAT2

97. MAR03644, EC 2.3.1.26
   (6Z,9Z)-octadecadienoyl-CoA + cholesterol → cholesterol-ester-6,9-octa + CoA  (endoplasmic reticulum)
   Genes: SOAT1 or SOAT2

98. MAR03703, EC 3.1.1.13
   cholesterol-ester-6,9-octa + H2O → (6Z,9Z)-octadecadienoic acid + cholesterol + H+  (endoplasmic reticulum)
   Genes: LIPA or CEL

99. MAR03645, EC 2.3.1.26
   cholesterol + nonadecanoyl-CoA → cholesterol-ester-nanode + CoA  (endoplasmic reticulum)
   Genes: SOAT1 or SOAT2

100. MAR03704, EC 3.1.1.13
   cholesterol-ester-nanode + H2O → cholesterol + H+ + nonadecylic acid  (endoplasmic reticulum)
   Genes: LIPA or CEL

101. MAR03646, EC 2.3.1.26
   cholesterol + eicosanoyl-CoA → cholesterol-ester-eico + CoA  (endoplasmic reticulum)
   Genes: SOAT1 or SOAT2

102. MAR03705, EC 3.1.1.13
   cholesterol-ester-eico + H2O → cholesterol + eicosanoate + H+  (endoplasmic reticulum)
   Genes: LIPA or CEL

103. MAR03647, EC 2.3.1.26
   (13Z)-eicosenoyl-CoA + cholesterol → cholesterol-ester-13-eicose + CoA  (endoplasmic reticulum)
   Genes: SOAT1 or SOAT2

104. MAR03706, EC 3.1.1.13
   cholesterol-ester-13-eicose + H2O → (13Z)-eicosenoic acid + cholesterol + H+  (endoplasmic reticulum)
   Genes: LIPA or CEL

105. MAR03648, EC 2.3.1.26
   (11Z)-eicosenoyl-CoA + cholesterol → cholesterol-ester-11-eico + CoA  (endoplasmic reticulum)
   Genes: SOAT1 or SOAT2

106. MAR03707, EC 3.1.1.13
   cholesterol-ester-11-eico + H2O → cholesterol + cis-gondoic acid + H+  (endoplasmic reticulum)
   Genes: LIPA or CEL

107. MAR03649, EC 2.3.1.26
   9-eicosenoyl-CoA + cholesterol → cholesterol-ester-9-eicose + CoA  (endoplasmic reticulum)
   Genes: SOAT1 or SOAT2

108. MAR03708, EC 3.1.1.13
   cholesterol-ester-9-eicose + H2O → 9-eicosenoic acid + cholesterol + H+  (endoplasmic reticulum)
   Genes: LIPA or CEL

109. MAR03650, EC 2.3.1.26
   (8Z,11Z)-eicosadienoyl-CoA + cholesterol → cholesterol-ester-8,11-eico + CoA  (endoplasmic reticulum)
   Genes: SOAT1 or SOAT2

110. MAR03709, EC 3.1.1.13
   cholesterol-ester-8,11-eico + H2O → 8,11-eicosadienoic acid + cholesterol + H+  (endoplasmic reticulum)
   Genes: LIPA or CEL

111. MAR03651, EC 2.3.1.26
   (5Z,8Z,11Z)-eicosatrienoyl-CoA + cholesterol → cholesterol-ester-5,8,11-eico + CoA  (endoplasmic reticulum)
   Genes: SOAT1 or SOAT2

112. MAR03710, EC 3.1.1.13
   cholesterol-ester-5,8,11-eico + H2O → cholesterol + H+ + mead acid  (endoplasmic reticulum)
   Genes: LIPA or CEL

113. MAR03652, EC 2.3.1.26
   cholesterol + heneicosanoyl-CoA → cholesterol-ester-heneico + CoA  (endoplasmic reticulum)
   Genes: SOAT1 or SOAT2

114. MAR03711, EC 3.1.1.13
   cholesterol-ester-heneico + H2O → cholesterol + H+ + henicosanoic acid  (endoplasmic reticulum)
   Genes: LIPA or CEL

115. MAR03653, EC 2.3.1.26
   cholesterol + docosanoyl-CoA → cholesterol-ester-docosa + CoA  (endoplasmic reticulum)
   Genes: SOAT1 or SOAT2

116. MAR03712, EC 3.1.1.13
   cholesterol-ester-docosa + H2O → behenic acid + cholesterol + H+  (endoplasmic reticulum)
   Genes: LIPA or CEL

117. MAR03654, EC 2.3.1.26
   (13Z)-docosenoyl-CoA + cholesterol → cholesterol-ester-13-docose + CoA  (endoplasmic reticulum)
   Genes: SOAT1 or SOAT2

118. MAR03713, EC 3.1.1.13
   cholesterol-ester-13-docose + H2O → cholesterol + cis-erucic acid + H+  (endoplasmic reticulum)
   Genes: LIPA or CEL

119. MAR03655, EC 2.3.1.26
   (11Z)-docosenoyl-CoA + cholesterol → cholesterol-ester-11-docose + CoA  (endoplasmic reticulum)
   Genes: SOAT1 or SOAT2

120. MAR03714, EC 3.1.1.13
   cholesterol-ester-11-docose + H2O → cholesterol + cis-cetoleic acid + H+  (endoplasmic reticulum)
   Genes: LIPA or CEL

121. MAR03656, EC 2.3.1.26
   cholesterol + tricosanoyl-CoA → cholesterol-ester-trico + CoA  (endoplasmic reticulum)
   Genes: SOAT1 or SOAT2

122. MAR03715, EC 3.1.1.13
   cholesterol-ester-trico + H2O → cholesterol + H+ + tricosanoic acid  (endoplasmic reticulum)
   Genes: LIPA or CEL

123. MAR03657, EC 2.3.1.26
   cholesterol + tetracosanoyl-CoA → cholesterol-ester-tetraco + CoA  (endoplasmic reticulum)
   Genes: SOAT1 or SOAT2

124. MAR03716, EC 3.1.1.13
   cholesterol-ester-tetraco + H2O → cholesterol + H+ + lignocerate  (endoplasmic reticulum)
   Genes: LIPA or CEL

125. MAR03658, EC 2.3.1.26
   (15Z)-tetracosenoyl-CoA + cholesterol → cholesterol-ester-15-tetra + CoA  (endoplasmic reticulum)
   Genes: SOAT1 or SOAT2

126. MAR03717, EC 3.1.1.13
   cholesterol-ester-15-tetra + H2O → cholesterol + H+ + nervonic acid  (endoplasmic reticulum)
   Genes: LIPA or CEL

127. MAR03659, EC 2.3.1.26
   cholesterol + hexacosanoyl-CoA → cholesterol-ester-hexacosa + CoA  (endoplasmic reticulum)
   Genes: SOAT1 or SOAT2

128. MAR03718, EC 3.1.1.13
   cholesterol-ester-hexacosa + H2O → cerotic acid + cholesterol + H+  (endoplasmic reticulum)
   Genes: LIPA or CEL

129. MAR03660, EC 2.3.1.26
   cholesterol + hexacosenoyl-CoA → cholesterol-ester-hexecose + CoA  (endoplasmic reticulum)
   Genes: SOAT1 or SOAT2

130. MAR03719, EC 3.1.1.13
   cholesterol-ester-hexecose + H2O → cholesterol + H+ + ximenic acid  (endoplasmic reticulum)
   Genes: LIPA or CEL

131. MAR03661, EC 2.3.1.26
   cholesterol + linolenoyl-CoA → cholesterol-ester-linolen + CoA  (endoplasmic reticulum)
   Genes: SOAT1 or SOAT2
   Evidence: PMID 2760547, 7822296, 9242919

132. MAR03720, EC 3.1.1.13
   cholesterol-ester-linolen + H2O → cholesterol + H+ + linolenate  (endoplasmic reticulum)
   Genes: LIPA or CEL
   Evidence: PMID 11230747, 8112342

133. MAR03662, EC 2.3.1.26
   (6Z,9Z,12Z,15Z)-octadecatetraenoyl-CoA + cholesterol → cholesterol-ester-6,9,12,15-octa + CoA  (endoplasmic reticulum)
   Genes: SOAT1 or SOAT2

134. MAR03721, EC 3.1.1.13
   cholesterol-ester-6,9,12,15-octa + H2O → cholesterol + H+ + stearidonic acid  (endoplasmic reticulum)
   Genes: LIPA or CEL

135. MAR03663, EC 2.3.1.26
   (8Z,11Z,14Z,17Z)-eicosatetraenoyl-CoA + cholesterol → cholesterol-ester-8,11,14,17-eico + CoA  (endoplasmic reticulum)
   Genes: SOAT1 or SOAT2

136. MAR03722, EC 3.1.1.13
   cholesterol-ester-8,11,14,17-eico + H2O → cholesterol + H+ + omega-3-arachidonic acid  (endoplasmic reticulum)
   Genes: LIPA or CEL

137. MAR03664, EC 2.3.1.26
   (5Z,8Z,11Z,14Z,17Z)-eicosapentaenoyl-CoA + cholesterol → cholesterol-ester-5,8,11,14,17-eico + CoA  (endoplasmic reticulum)
   Genes: SOAT1 or SOAT2

138. MAR03723, EC 3.1.1.13
   cholesterol-ester-5,8,11,14,17-eico + H2O → cholesterol + EPA + H+  (endoplasmic reticulum)
   Genes: LIPA or CEL

139. MAR03665, EC 2.3.1.26
   (7Z,10Z,13Z,16Z,19Z)-docosapentaenoyl-CoA + cholesterol → cholesterol-ester-7,10,13,16,19-docosa + CoA  (endoplasmic reticulum)
   Genes: SOAT1 or SOAT2

140. MAR03724, EC 3.1.1.13
   cholesterol-ester-7,10,13,16,19-docosa + H2O → cholesterol + DPA + H+  (endoplasmic reticulum)
   Genes: LIPA or CEL

141. MAR03666, EC 2.3.1.26
   (9Z,12Z,15Z,18Z,21Z)-tetracosapentaenoyl-CoA + cholesterol → cholesterol-ester-9,12,15,18,21-tetra + CoA  (endoplasmic reticulum)
   Genes: SOAT1 or SOAT2

142. MAR03725, EC 3.1.1.13
   cholesterol-ester-9,12,15,18,21-tetra + H2O → (9Z,12Z,15Z,18Z,21Z)-TPA + cholesterol + H+  (endoplasmic reticulum)
   Genes: LIPA or CEL

143. MAR03667, EC 2.3.1.26
   (6Z,9Z,12Z,15Z,18Z,21Z)-tetracosahexaenoyl-CoA + cholesterol → cholesterol-ester-6,9,12,15,18,21-tetra + CoA  (endoplasmic reticulum)
   Genes: SOAT1 or SOAT2

144. MAR03726, EC 3.1.1.13
   cholesterol-ester-6,9,12,15,18,21-tetra + H2O → (6Z,9Z,12Z,15Z,18Z,21Z)-THA + cholesterol + H+  (endoplasmic reticulum)
   Genes: LIPA or CEL

145. MAR03668, EC 2.3.1.26
   (4Z,7Z,10Z,13Z,16Z,19Z)-docosahexaenoyl-CoA + cholesterol → cholesterol-ester-4,7,10,13,16,19-doco + CoA  (endoplasmic reticulum)
   Genes: SOAT1 or SOAT2

146. MAR03727, EC 3.1.1.13
   cholesterol-ester-4,7,10,13,16,19-doco + H2O → cholesterol + DHA + H+  (endoplasmic reticulum)
   Genes: LIPA or CEL

147. MAR03669, EC 2.3.1.26
   (11Z,14Z,17Z)-eicosatrienoyl-CoA + cholesterol → cholesterol-ester-11,14,17-eico + CoA  (endoplasmic reticulum)
   Genes: SOAT1 or SOAT2

148. MAR03728, EC 3.1.1.13
   cholesterol-ester-11,14,17-eico + H2O → (11Z,14Z,17Z)-eicosatrienoic acid + cholesterol + H+  (endoplasmic reticulum)
   Genes: LIPA or CEL

149. MAR03670, EC 2.3.1.26
   13,16,19-docosatrienoyl-CoA + cholesterol → cholesterol-ester-13,16,19-doco + CoA  (endoplasmic reticulum)
   Genes: SOAT1 or SOAT2

150. MAR03729, EC 3.1.1.13
   cholesterol-ester-13,16,19-doco + H2O → 13,16,19-docosatrienoic acid + cholesterol + H+  (endoplasmic reticulum)
   Genes: LIPA or CEL

151. MAR03671, EC 2.3.1.26
   10,13,16,19-docosatetraenoyl-CoA + cholesterol → cholesterol-ester-10,13,16,19-docosa + CoA  (endoplasmic reticulum)
   Genes: SOAT1 or SOAT2

152. MAR03672, EC 2.3.1.26
   12,15,18,21-tetracosatetraenoyl-CoA + cholesterol → cholesterol-ester-12,15,18,21-tetracosa + CoA  (endoplasmic reticulum)
   Genes: SOAT1 or SOAT2

153. MAR03673, EC 2.3.1.26
   cholesterol + linoleoyl-CoA → cholesterol-ester-lin + CoA  (endoplasmic reticulum)
   Genes: SOAT1 or SOAT2
   Evidence: PMID 2760547, 7822296, 9242919

154. MAR03732, EC 3.1.1.13
   cholesterol-ester-lin + H2O → cholesterol + H+ + linoleate  (endoplasmic reticulum)
   Genes: LIPA or CEL
   Evidence: PMID 11230747, 8112342

155. MAR03674, EC 2.3.1.26
   cholesterol + gamma-linolenoyl-CoA → cholesterol-ester-gamma-lin + CoA  (endoplasmic reticulum)
   Genes: SOAT1 or SOAT2
   Evidence: PMID 2760547, 7822296, 9242919

156. MAR03733, EC 3.1.1.13
   cholesterol-ester-gamma-lin + H2O → cholesterol + gamma-linolenate + H+  (endoplasmic reticulum)
   Genes: LIPA or CEL
   Evidence: PMID 11230747, 8112342

157. MAR03675, EC 2.3.1.26
   cholesterol + dihomo-gamma-linolenoyl-CoA → cholesterol-ester-dihomo-gamma + CoA  (endoplasmic reticulum)
   Genes: SOAT1 or SOAT2

158. MAR03734, EC 3.1.1.13
   cholesterol-ester-dihomo-gamma + H2O → cholesterol + dihomo-gamma-linolenate + H+  (endoplasmic reticulum)
   Genes: LIPA or CEL

159. MAR03676, EC 2.3.1.26
   arachidonyl-CoA + cholesterol → cholesterol-ester-arach + CoA  (endoplasmic reticulum)
   Genes: SOAT1 or SOAT2
   Evidence: PMID 2760547, 7822296, 9242919

160. MAR03735, EC 3.1.1.13
   cholesterol-ester-arach + H2O → arachidonate + cholesterol + H+  (endoplasmic reticulum)
   Genes: LIPA or CEL
   Evidence: PMID 11230747, 8112342

161. MAR03677, EC 2.3.1.26
   (7Z,10Z,13Z,16Z)-docosatetraenoyl-CoA + cholesterol → cholesterol-ester-7,10,13,16-docosa + CoA  (endoplasmic reticulum)
   Genes: SOAT1 or SOAT2

162. MAR03736, EC 3.1.1.13
   cholesterol-ester-7,10,13,16-docosa + H2O → adrenic acid + cholesterol + H+  (endoplasmic reticulum)
   Genes: LIPA or CEL

163. MAR03678, EC 2.3.1.26
   (9Z,12Z,15Z,18Z)-tetracosatetraenoyl-CoA + cholesterol → cholesterol-ester-9,12,15,18-tetraco + CoA  (endoplasmic reticulum)
   Genes: SOAT1 or SOAT2

164. MAR03737, EC 3.1.1.13
   cholesterol-ester-9,12,15,18-tetraco + H2O → (9Z,12Z,15Z,18Z)-TTA + cholesterol + H+  (endoplasmic reticulum)
   Genes: LIPA or CEL

165. MAR03679, EC 2.3.1.26
   (6Z,9Z,12Z,15Z,18Z)-tetracosapentaenoyl-CoA + cholesterol → cholesterol-ester-6,9,12,15,18-tetraco + CoA  (endoplasmic reticulum)
   Genes: SOAT1 or SOAT2

166. MAR03738, EC 3.1.1.13
   cholesterol-ester-6,9,12,15,18-tetraco + H2O → (6Z,9Z,12Z,15Z,18Z)-TPA + cholesterol + H+  (endoplasmic reticulum)
   Genes: LIPA or CEL

167. MAR03680, EC 2.3.1.26
   (4Z,7Z,10Z,13Z,16Z)-docosapentaenoyl-CoA + cholesterol → cholesterol-ester-4,7,10,13,16-docosa + CoA  (endoplasmic reticulum)
   Genes: SOAT1 or SOAT2

168. MAR03739, EC 3.1.1.13
   cholesterol-ester-4,7,10,13,16-docosa + H2O → (4Z,7Z,10Z,13Z,16Z)-DPA + cholesterol + H+  (endoplasmic reticulum)
   Genes: LIPA or CEL

169. MAR03681, EC 2.3.1.26
   (11Z,14Z)-eicosadienoyl-CoA + cholesterol → cholesterol-ester-11,14-eicosa + CoA  (endoplasmic reticulum)
   Genes: SOAT1 or SOAT2

170. MAR03740, EC 3.1.1.13
   cholesterol-ester-11,14-eicosa + H2O → (11Z,14Z)-eicosadienoic acid + cholesterol + H+  (endoplasmic reticulum)
   Genes: LIPA or CEL

171. MAR03682, EC 2.3.1.26
   (13Z,16Z)-docosadienoyl-CoA + cholesterol → cholesterol-ester-13,16-docosa + CoA  (endoplasmic reticulum)
   Genes: SOAT1 or SOAT2

172. MAR03741, EC 3.1.1.13
   cholesterol-ester-13,16-docosa + H2O → (13Z,16Z)-docosadienoic acid + cholesterol + H+  (endoplasmic reticulum)
   Genes: LIPA or CEL

173. MAR03683, EC 2.3.1.26
   10,13,16-docosatrienoyl-CoA + cholesterol → cholesterol-ester-10,13,16-docosa + CoA  (endoplasmic reticulum)
   Genes: SOAT1 or SOAT2

Genes: LIPA, CEL, SOAT1, SOAT2

Subsystem: Formation and hydrolysis of cholesterol esters